Path2Models BMID000000140356: Betalain biosynthesis
Organism: Azospirillum lipoferum (strain 4B)
2 reactions and 1 gene.
The model assigns no subsystems; reactions are grouped by the KEGG pathway of their KEGG reaction, so a group may be only a fragment of its pathway. Arrows are two-way because the pipeline did not curate directions.

reaction | equation | compartment | EC | gene rule | PMID
1,2-Benzenediol:oxygen oxidoreductase | dioxygen + 2 L-tyrosine zwitterion ⇌ 2 L-dopa zwitterion | intracellular | 1.10.3.1, 1.14.18.1 | MetaCyc_GJAA_2687_MONOMER | -
R02962 | H(+) + leucodopachrome ⇌ L-dopaquinone zwitterion | intracellular | - | - | -